# Pyrimidine metabolism - Saccharolobus islandicus HVE10/4
KEGG pathway sih00240
Organism: Saccharolobus islandicus HVE10/4 (Prokaryotes > Archaea > Thermoproteota > Saccharolobus)
Derived from the reference map by orthology, which does not show that the pathway is active here.
Class: Metabolism > Nucleotide metabolism

De novo pyrimidine biosynthesis, glutamine (+ PRPP) => UMP (module M00051, complete in this genome)
(1) L-Glutamine => Carbamoyl phosphate. 2 ATP + L-Glutamine + HCO3- + H2O <=> 2 ADP + Orthophosphate + L-Glutamate + Carbamoyl phosphate (R00575, EC 6.3.5.5). Catalysed by carbamoyl-phosphate synthase large subunit: SiH_1459; carbamoyl-phosphate synthase small subunit: SiH_1460.
(2) Carbamoyl phosphate => N-Carbamoyl-L-aspartate. Carbamoyl phosphate + L-Aspartate <=> Orthophosphate + N-Carbamoyl-L-aspartate (R01397, EC 2.1.3.2). Catalysed by aspartate carbamoyltransferase catalytic subunit: SiH_1484; aspartate carbamoyltransferase regulatory subunit: SiH_1485.
(3) N-Carbamoyl-L-aspartate <=> (S)-Dihydroorotate. (S)-Dihydroorotate + H2O <=> N-Carbamoyl-L-aspartate (R01993, EC 3.5.2.3). Catalysed by dihydroorotase: SiH_1487.
(4) (S)-Dihydroorotate <=> Orotate. (S)-Dihydroorotate + Fumarate <=> Orotate + Succinate (R01867, EC 1.3.98.1). Catalysed by dihydroorotate dehydrogenase (fumarate): SiH_1488.
(5) Orotate + 5-Phospho-alpha-D-ribose 1-diphosphate <=> Orotidine 5'-phosphate. Orotidine 5'-phosphate + Diphosphate <=> Orotate + 5-Phospho-alpha-D-ribose 1-diphosphate (R01870, EC 2.4.2.10). Catalysed by orotate phosphoribosyltransferase: SiH_1483.
(6) Orotidine 5'-phosphate => UMP. Orotidine 5'-phosphate <=> UMP + CO2 (R00965, EC 4.1.1.23). Catalysed by orotidine-5'-phosphate decarboxylase: SiH_1482.

Pyrimidine ribonucleotide biosynthesis, UMP => UDP/UTP,CDP/CTP (module M00052, complete in this genome)
(1) UMP <=> UDP. ATP + UMP <=> ADP + UDP (R00158, EC 2.7.4.22). Catalysed by uridylate kinase: SiH_1192.
(2) UDP <=> UTP. ATP + UDP <=> ADP + UTP (R00156, EC 2.7.4.6). Catalysed by nucleoside-diphosphate kinase: SiH_1845.
(3) UTP => CTP. ATP + UTP + Ammonia <=> ADP + Orthophosphate + CTP (R00571, EC 6.3.4.2). Catalysed by CTP synthase: SiH_1877. Alternatively: ATP + UTP + L-Glutamine + H2O <=> ADP + Orthophosphate + CTP + L-Glutamate (R00573, EC 6.3.4.2). Catalysed by CTP synthase: SiH_1877.
(4) CTP <=> CDP. ATP + CDP <=> ADP + CTP (R00570, EC 2.7.4.6). Catalysed by nucleoside-diphosphate kinase: SiH_1845.

Deoxyribonucleotide biosynthesis, ADP/GDP/CDP/UDP => dATP/dGTP/dCTP/dUTP (module M00053, complete in this genome)
(1) ADP => dADP. dADP + Thioredoxin disulfide + H2O <=> Thioredoxin + ADP (R02017, EC 1.17.4.1). Catalysed by ribonucleoside-diphosphate reductase alpha chain: SiH_1238; ribonucleoside-diphosphate reductase beta chain: SiH_0296.
(2) dADP => dATP. ATP + dADP <=> ADP + dATP (R01137, EC 2.7.4.6). Catalysed by nucleoside-diphosphate kinase: SiH_1845.
(3) New starting compound: GDP => dGDP. dGDP + Thioredoxin disulfide + H2O <=> GDP + Thioredoxin (R02019, EC 1.17.4.1). Catalysed by ribonucleoside-diphosphate reductase alpha chain: SiH_1238; ribonucleoside-diphosphate reductase beta chain: SiH_0296.
(4) dGDP => dGTP. ATP + dGDP <=> ADP + dGTP (R01857, EC 2.7.4.6). Catalysed by nucleoside-diphosphate kinase: SiH_1845.
(5) New starting compound: CDP => dCDP. dCDP + Thioredoxin disulfide + H2O <=> Thioredoxin + CDP (R02024, EC 1.17.4.1). Catalysed by ribonucleoside-diphosphate reductase alpha chain: SiH_1238; ribonucleoside-diphosphate reductase beta chain: SiH_0296.
(6) dCDP <=> dCTP. ATP + dCDP <=> ADP + dCTP (R02326, EC 2.7.4.6). Catalysed by nucleoside-diphosphate kinase: SiH_1845.
(7) New starting compound: UDP => dUDP. dUDP + Thioredoxin disulfide + H2O <=> Thioredoxin + UDP (R02018, EC 1.17.4.1). Catalysed by ribonucleoside-diphosphate reductase alpha chain: SiH_1238; ribonucleoside-diphosphate reductase beta chain: SiH_0296.
(8) dUDP <=> dUTP. ATP + dUDP <=> ADP + dUTP (R02331, EC 2.7.4.6). Catalysed by nucleoside-diphosphate kinase: SiH_1845.

Pyrimidine deoxyribonucleotide biosynthesis, UDP => dTTP (module M00938, partly present)
(1) UDP => dUDP. Reaction R02018 (SiH_1238, SiH_0296), as in step 7 of module M00053.
(2) dUDP <=> dUTP. Reaction R02331 (SiH_1845), as in step 8 of module M00053.
(3) dUTP => dUMP. Reaction R02100. No gene is listed for this step.
(4) dUMP => dTMP. 5,10-Methylenetetrahydrofolate + dUMP + NADPH + H+ <=> Tetrahydrofolate + dTMP + NADP+ (R06613, EC 2.1.1.148). Catalysed by thymidylate synthase (FAD): SiH_1756.
(5) dTMP => dTDP. ATP + dTMP <=> ADP + dTDP (R02094, EC 2.7.4.9). Catalysed by dTMP kinase: SiH_0368, SiH_0369, SiH_1305.
(6) dTDP <=> dTTP. ATP + dTDP <=> ADP + dTTP (R02093, EC 2.7.4.6). Catalysed by nucleoside-diphosphate kinase: SiH_1845.

Further reactions
  3-Ureidopropionate => beta-Alanine. 3-Ureidopropionate + H2O <=> beta-Alanine + CO2 + Ammonia (R00905, EC 3.5.1.6). Catalysed by beta-ureidopropionase / N-carbamoyl-L-amino-acid hydrolase: SiH_2538.
  (R)-3-Ureidoisobutyrate => (R)-3-Amino-2-methylpropanoate. (R)-3-Ureidoisobutyrate + H2O <=> (R)-3-Amino-2-methylpropanoate + CO2 + Ammonia (R04666, EC 3.5.1.6). Catalysed by beta-ureidopropionase / N-carbamoyl-L-amino-acid hydrolase: SiH_2538.
  Uracil => UMP. UMP + Diphosphate <=> Uracil + 5-Phospho-alpha-D-ribose 1-diphosphate (R00966, EC 2.4.2.9). Catalysed by uracil phosphoribosyltransferase: SiH_1842.
  dUMP => dUDP. ATP + dUMP <=> ADP + dUDP (R02098, EC 2.7.4.9). Catalysed by dTMP kinase: SiH_0368, SiH_0369, SiH_1305.
  Cytosine => Uracil. Cytosine + H2O <=> Uracil + Ammonia (R00974, EC 3.5.4.1). Catalysed by cytosine/creatinine deaminase: SiH_2490.
  CMP <=> CDP. ATP + CMP <=> ADP + CDP (R00512, EC 2.7.4.25). Catalysed by CMP/dCMP kinase: SiH_1393.
  dCMP <=> dCDP. ATP + dCMP <=> ADP + dCDP (R01665, EC 2.7.4.25). Catalysed by CMP/dCMP kinase: SiH_1393.
  2'-Deoxy-5-hydroxymethylcytidine-5'-diphosphate => 2'-Deoxy-5-hydroxymethylcytidine-5'-triphosphate. 2'-Deoxy-5-hydroxymethylcytidine-5'-diphosphate + ATP <=> 2'-Deoxy-5-hydroxymethylcytidine-5'-triphosphate + ADP (R00139, EC 2.7.4.6). Catalysed by nucleoside-diphosphate kinase: SiH_1845.
  dCTP => dUTP. dCTP + H2O <=> dUTP + Ammonia (R02325, EC 3.5.4.13). Catalysed by dCTP deaminase: SiH_1889, SiH_2338.
  5-Methylcytosine => Thymine. 5-Methylcytosine + H2O <=> Thymine + Ammonia (R01411, EC 3.5.4.1). Catalysed by cytosine/creatinine deaminase: SiH_2490.

Modules complete in this genome
  De novo pyrimidine biosynthesis, glutamine (+ PRPP) => UMP (M00051)
  Pyrimidine ribonucleotide biosynthesis, UMP => UDP/UTP,CDP/CTP (M00052)
  Deoxyribonucleotide biosynthesis, ADP/GDP/CDP/UDP => dATP/dGTP/dCTP/dUTP (M00053)
